# Galactose metabolism - Actinobacillus genomosp. 2
KEGG pathway agk00052
Organism: Actinobacillus genomosp. 2 (Prokaryotes > Bacteria > other Gammaproteobacteria > Actinobacillus)
Projected from a reference pathway through KEGG orthologs, so not all of it need apply to this organism.
Class: Metabolism > Carbohydrate metabolism

Galactose degradation, Leloir pathway, galactose => alpha-D-glucose-1P (module M00632, complete in this genome)
Step 1: D-Galactose <=> alpha-D-Galactose (R10619, EC 5.1.3.3). Catalysed by aldose 1-epimerase: NYR60_03775.
Step 2: alpha-D-Galactose => alpha-D-Galactose 1-phosphate. ATP + alpha-D-Galactose <=> ADP + alpha-D-Galactose 1-phosphate (R01092, EC 2.7.1.6). Catalysed by galactokinase: galK (NYR60_03770).
Step 3: alpha-D-Galactose 1-phosphate + UDP-glucose <=> UDP-alpha-D-galactose + D-Glucose 1-phosphate. UDP-glucose + alpha-D-Galactose 1-phosphate <=> D-Glucose 1-phosphate + UDP-alpha-D-galactose (R00955, EC 2.7.7.12). Catalysed by UDPglucose--hexose-1-phosphate uridylyltransferase: galT (NYR60_03765).
Step 4: UDP-alpha-D-galactose <=> UDP-glucose. UDP-glucose <=> UDP-alpha-D-galactose (R00291, EC 5.1.3.2). Catalysed by UDP-glucose 4-epimerase: galE (NYR60_00185).

Further reactions
- D-Tagatose 6-phosphate <=> D-Tagatose 1,6-bisphosphate. D-Tagatose 6-phosphate + ATP <=> D-Tagatose 1,6-bisphosphate + ADP (R03236, EC 2.7.1.11). Catalysed by 6-phosphofructokinase 1: pfkA (NYR60_01160).
- D-Tagatose 6-phosphate <=> D-Tagatose 1,6-bisphosphate. CTP + D-Tagatose 6-phosphate <=> CDP + D-Tagatose 1,6-bisphosphate (R03237, EC 2.7.1.11). Catalysed by 6-phosphofructokinase 1: pfkA.
- D-Tagatose 6-phosphate <=> D-Tagatose 1,6-bisphosphate. UTP + D-Tagatose 6-phosphate <=> UDP + D-Tagatose 1,6-bisphosphate (R03238, EC 2.7.1.11). Catalysed by 6-phosphofructokinase 1: pfkA.
- D-Tagatose 6-phosphate <=> D-Tagatose 1,6-bisphosphate. ITP + D-Tagatose 6-phosphate <=> IDP + D-Tagatose 1,6-bisphosphate (R03239, EC 2.7.1.11). Catalysed by 6-phosphofructokinase 1: pfkA.
- Lactose => alpha-D-Glucose + D-Galactose. Lactose + H2O <=> alpha-D-Glucose + D-Galactose (R01678, EC 3.2.1.23). Catalysed by beta-galactosidase: NYR60_03780.
- Galactan => D-Galactose. Galactan + H2O <=> D-Galactose + Galactan (R01105, EC 3.2.1.23). Catalysed by beta-galactosidase: NYR60_03780.
- alpha-D-Galactosyl-(1->3)-1D-myo-inositol <=> D-Galactose + myo-Inositol. alpha-D-Galactosyl-(1->3)-1D-myo-inositol + H2O <=> myo-Inositol + D-Galactose (R01194, EC 3.2.1.22). Catalysed by alpha-galactosidase: NYR60_03760.
- Raffinose => Sucrose. Raffinose + H2O <=> D-Galactose + Sucrose (R01103, EC 3.2.1.22). Catalysed by alpha-galactosidase: NYR60_03760.
- Sucrose => D-Glucose + D-Fructose. Sucrose + H2O <=> D-Fructose + D-Glucose (R00801, EC 3.2.1.26). Catalysed by beta-fructofuranosidase: NYR60_05360.
- Raffinose => Melibiose. Raffinose + H2O <=> Melibiose + D-Fructose (R02410, EC 3.2.1.26). Catalysed by beta-fructofuranosidase: NYR60_05360.
- Melibiose => D-Galactose + D-Glucose. Melibiose + H2O <=> D-Galactose + D-Glucose (R01101, EC 3.2.1.22). Catalysed by alpha-galactosidase: NYR60_03760.
- Stachyose => D-Galactose + Raffinose. Stachyose + H2O <=> Raffinose + D-Galactose (R03634, EC 3.2.1.22). Catalysed by alpha-galactosidase: NYR60_03760.
- Stachyose => D-Gal alpha 1->6D-Gal alpha 1->6D-Glucose. Stachyose + H2O <=> D-Gal alpha 1->6D-Gal alpha 1->6D-Glucose + D-Fructose (R03635, EC 3.2.1.26). Catalysed by beta-fructofuranosidase: NYR60_05360.
- D-Gal alpha 1->6D-Gal alpha 1->6D-Glucose => Melibiose + D-Galactose. D-Gal alpha 1->6D-Gal alpha 1->6D-Glucose + H2O <=> D-Galactose + Melibiose (R05549, EC 3.2.1.22). Catalysed by alpha-galactosidase: NYR60_03760.
- 3-beta-D-Galactosyl-sn-glycerol <=> Glycerol + D-Galactose. 3-beta-D-Galactosyl-sn-glycerol + H2O <=> D-Galactose + Glycerol (R01104, EC 3.2.1.22). Catalysed by alpha-galactosidase: NYR60_03760.
- Epimelibiose <=> D-Mannose + D-Galactose. Epimelibiose + H2O <=> D-Mannose + D-Galactose (R01329, EC 3.2.1.22). Catalysed by alpha-galactosidase: NYR60_03760.
- Melibiitol <=> D-Sorbitol + D-Galactose. Melibiitol + H2O <=> D-Sorbitol + D-Galactose (R02926, EC 3.2.1.22). Catalysed by alpha-galactosidase: NYR60_03760.

Modules complete in this genome
- Galactose degradation, Leloir pathway, galactose => alpha-D-glucose-1P (M00632)
- UDP-Gal biosynthesis, Gal => UDP-Gal (M00554)
